SRR9220367.asm1 (Gibbons-Lab/2021_microbiome_course_data): Transport, ABC system
Organism: an organism or community that the file does not name
5 reactions and 11 genes.
The model file names no subsystems; reactions are grouped by the subsystem or pathway that their identifiers have in BiGG, VMH, KEGG or MetaCyc, so a group may be only a fragment of its pathway.

1. GABA transport via ABC system  periplasm
   4-Aminobutanoate [periplasm] + ATP [cytosol] + H2O [cytosol] => 4-Aminobutanoate [cytosol] + ADP [cytosol] + H+ [cytosol] + Phosphate [cytosol]
   Genes: k141_15_177

2. L Alaninylglutamate  LalaLglu  transport via ABC system  periplasm
   L-alanine-L-glutamate [periplasm] + ATP [cytosol] + H2O [cytosol] => L-alanine-L-glutamate [cytosol] + ADP [cytosol] + H+ [cytosol] + Phosphate [cytosol]
   Genes: (k141_15_292 and k141_17_120 and k141_17_88 and k141_9_14) or (k141_11_61 and k141_15_292 and k141_17_120 and k141_17_88 and k141_9_14) or (k141_15_292 and k141_17_120 and k141_17_88 and k141_17_91 and k141_9_14)

3. Phenylacetaldehyde transport via ABC system  periplasm
   ATP [cytosol] + H2O [cytosol] + Phenylacetaldehyde [periplasm] => ADP [cytosol] + H+ [cytosol] + Phenylacetaldehyde [cytosol] + Phosphate [cytosol]
   Genes: k141_6_14

4. Phenyl ethylamine transport via ABC system  periplasm
   ATP [cytosol] + H2O [cytosol] + Phenethylamine [periplasm] => ADP [cytosol] + H+ [cytosol] + Phenethylamine [cytosol] + Phosphate [cytosol]
   Genes: k141_6_14

5. Urea transport via ABC system (periplasm)
   ATP [cytosol] + H2O [cytosol] + Urea [periplasm] => ADP [cytosol] + H+ [cytosol] + Phosphate [cytosol] + Urea [cytosol]
   Genes: k141_23_18 and k141_23_20 and k141_23_21